Organism: Escherichia coli ED1a
Category: Metabolite Pathway / Metabolic
Propagated by homology from SMP0000926

Description:
The biosynthesis of phosphoribosyl pyrophosphate begins as a product of the pentose phosphate and D-ribose 5-phosphate interaction. When catalyzed with a phosphopentomutase, the product is a ribose 1-phosphate. Ribose 1-phosphate can interact spontaneously with ATP resulting in a release of hydrogen ion, ADP and a ribose 1,5-biphosphate. Ribose 1,5-biphosphate is then phosphorylated through a ribose 1,5-bisphosphokinase resulting in the release of ADP and phosphoribosyl pyrophosphate. Phosphoribosyl pyrophosphate will then participate in the purine nucleotides de novo biosynthesis pathway. Alternatively pentose phosphate and D-ribose 5-phosphate's interaction can be phosphorylated through an ATP driven ribose-phosphate diphosphokinase resulting in a release of a hydrogen ion, an AMP and a phosphoribosyl pyrophosphate which will again participate in the purine nucleotides de novo biosynthesis pathway.

Pathway: PRPP Biosynthesis (SMP0436428)